# Metabolic pathways - Paradevosia tibetensis (part 8 of 8)
KEGG pathway yti01100
Organism: Paradevosia tibetensis (Prokaryotes > Bacteria > Alphaproteobacteria > Paradevosia)
Genes are placed on KEGG's reference pathway by orthology. The organism may not use every step.

## Further reactions
- Pyridoxal <=> Pyridoxamine. Pyridoxamine + H2O + Oxygen <=> Pyridoxal + Ammonia + Hydrogen peroxide (R01710, EC 1.4.3.5). Catalysed by pyridoxamine 5'-phosphate oxidase: pdxH.
- Pyridoxal <=> Pyridoxine. Pyridoxine + Oxygen <=> Pyridoxal + Hydrogen peroxide (R01711, EC 1.4.3.5). Catalysed by pyridoxamine 5'-phosphate oxidase: pdxH.
- (R)-S-Lactoylglutathione <=> (R)-Lactate. (R)-S-Lactoylglutathione + H2O <=> Glutathione + (R)-Lactate (R01736, EC 3.1.2.6). Catalysed by hydroxyacylglutathione hydrolase: gloB (FNA67_20225).
- O-Acetyl-L-homoserine <=> L-Homoserine. Acetyl-CoA + L-Homoserine <=> CoA + O-Acetyl-L-homoserine (R01776, EC 2.3.1.31). Catalysed by homoserine O-succinyltransferase/O-acetyltransferase: FNA67_14245.
- Quinate <=> 3-Dehydroquinate. Quinate + NAD+ <=> 3-Dehydroquinate + NADH + H+ (R01872, EC 1.1.1.24). Catalysed by quinate/shikimate dehydrogenase (NAD+): FNA67_04880.
- D-Glucosamine <=> D-Glucosamine 6-phosphate. ATP + D-Glucosamine <=> ADP + D-Glucosamine 6-phosphate (R01961, EC 2.7.1.8). Catalysed by glucosamine kinase: FNA67_00720.
- O-Acetyl-L-homoserine <=> L-Homocysteine. O-Acetyl-L-homoserine + Thiosulfate + Thioredoxin + H+ <=> L-Homocysteine + Sulfite + Thioredoxin disulfide + Acetate (R02026). Catalysed by O-acetylhomoserine (thiol)-lyase: FNA67_14995.
- Imidazole-4-acetaldehyde <=> Imidazole-4-acetate. Imidazole-4-acetaldehyde + NAD+ + H2O <=> Imidazole-4-acetate + NADH + H+ (R04065, EC 1.2.1.3). Catalysed by aldehyde dehydrogenase (NAD+): FNA67_00555, FNA67_03635.
- Nicotinamide-beta-riboside <=> Nicotinamide. Nicotinamide-beta-riboside + Orthophosphate <=> Nicotinamide + alpha-D-Ribose 1-phosphate (R02294, EC 2.4.2.1). Catalysed by purine-nucleoside phosphorylase: deoD.
- Nicotinamide-beta-riboside <=> Nicotinamide D-ribonucleotide. Nicotinamide D-ribonucleotide + H2O <=> Nicotinamide-beta-riboside + Orthophosphate (R02323, EC 3.1.3.5). Catalysed by 5'/3'-nucleotidase: surE; 5'-nucleotidase / UDP-sugar diphosphatase: FNA67_16360.
- Nicotinamide D-ribonucleotide <=> NAD+. NAD+ + H2O <=> AMP + Nicotinamide D-ribonucleotide (R00103, EC 3.6.1.9). Catalysed by nucleoside triphosphate diphosphatase: mazG.
- Nicotinamide D-ribonucleotide <=> NAD+. ATP + Nicotinamide D-ribonucleotide <=> Diphosphate + NAD+ (R00137, EC 2.7.7.18). Catalysed by nicotinate-nucleotide adenylyltransferase: FNA67_19725.
- Nicotinamide D-ribonucleotide <=> Nicotinate D-ribonucleotide. Nicotinamide D-ribonucleotide + H2O <=> Nicotinate D-ribonucleotide + Ammonia (R02322, EC 3.5.1.42). Catalysed by nicotinamide-nucleotide amidase: FNA67_10820.
- L-Rhamnose <=> L-Rhamnulose (R02437, EC 5.3.1.14). Catalysed by L-rhamnose isomerase / sugar isomerase: rhaI (FNA67_01530).
- 2-Dehydro-3-deoxy-L-rhamnonate <=> 2,4-Diketo-3-deoxy-L-fuconate. 2-Dehydro-3-deoxy-L-rhamnonate + NAD+ <=> 2,4-Diketo-3-deoxy-L-fuconate + NADH + H+ (R11339, EC 1.1.1.401). Catalysed by 2-dehydro-3-deoxy-L-rhamnonate dehydrogenase (NAD+): FNA67_09780.
- 2,4-Diketo-3-deoxy-L-fuconate <=> (S)-Lactate. 2,4-Diketo-3-deoxy-L-fuconate + H2O <=> (S)-Lactate + Pyruvate (R10691, EC 3.7.1.26). Catalysed by 2,4-didehydro-3-deoxy-L-rhamnonate hydrolase: FNA67_17080.
- Deoxycytidine <=> Deoxyuridine. Deoxycytidine + H2O <=> Deoxyuridine + Ammonia (R02485, EC 3.5.4.5). Catalysed by cytidine deaminase: FNA67_00565, cdd.
- Deoxyuridine <=> dUMP. ATP + Deoxyuridine <=> ADP + dUMP (R02099, EC 2.7.1.21). Catalysed by thymidine kinase: FNA67_15805.
- Deoxyuridine <=> dUMP. dUMP + H2O <=> Deoxyuridine + Orthophosphate (R02102, EC 3.1.3.5, 3.1.3.89). Catalysed by 5'/3'-nucleotidase: surE; 5'-nucleotidase: FNA67_05485; 5'-nucleotidase / UDP-sugar diphosphatase: FNA67_16360.
- Deoxyuridine <=> Uracil. Deoxyuridine + Orthophosphate <=> Uracil + 2-Deoxy-D-ribose 1-phosphate (R02484, EC 2.4.2.4, 2.4.2.1). Catalysed by thymidine phosphorylase: deoA; purine-nucleoside phosphorylase: deoD.
- (R)-Lactaldehyde <=> Methylglyoxal. (R)-Lactaldehyde + NAD+ <=> Methylglyoxal + NADH + H+ (R02527, EC 1.1.1.79). Catalysed by glyoxylate/hydroxypyruvate reductase: FNA67_01605, FNA67_06090.
- (R)-S-Lactoylglutathione <=> Methylglyoxal. (R)-S-Lactoylglutathione <=> Glutathione + Methylglyoxal (R02530, EC 4.4.1.5). Catalysed by lactoylglutathione lyase: FNA67_10005.
- beta-D-Fructose 6-phosphate <=> alpha-D-Glucose 6-phosphate. alpha-D-Glucose 6-phosphate <=> beta-D-Fructose 6-phosphate (R02740, EC 5.3.1.9). Catalysed by glucose-6-phosphate isomerase: FNA67_10955.
- 2-Deoxy-D-ribose 1-phosphate <=> 2-Deoxy-D-ribose 5-phosphate (R02749, EC 5.4.2.7). Catalysed by phosphopentomutase: FNA67_00545.
- 2-Deoxy-D-ribose 5-phosphate <=> D-Glyceraldehyde 3-phosphate. 2-Deoxy-D-ribose 5-phosphate <=> D-Glyceraldehyde 3-phosphate + Acetaldehyde (R01066, EC 4.1.2.4). Catalysed by deoxyribose-phosphate aldolase: deoC (FNA67_00560).
- 2-Deoxy-D-ribose 5-phosphate <=> Deoxyribose. 2-Deoxy-D-ribose 5-phosphate + ADP <=> Deoxyribose + ATP (R02750, EC 2.7.1.15). Catalysed by ribokinase: FNA67_01460.
- 3-Oxoacyl-[acyl-carrier protein] <=> (3R)-3-Hydroxyacyl-[acyl-carrier protein]. (3R)-3-Hydroxyacyl-[acyl-carrier protein] + NADP+ <=> 3-Oxoacyl-[acyl-carrier protein] + NADPH + H+ (R02767, EC 1.1.1.100). Catalysed by 3-oxoacyl-[acyl-carrier protein] reductase: FNA67_03640, FNA67_04265, FNA67_07355, fabG, FNA67_11225, FNA67_16245, FNA67_17460.
- (3R)-3-Hydroxyacyl-[acyl-carrier protein] <=> trans-2,3-Dehydroacyl-[acyl-carrier protein]. (3R)-3-Hydroxyacyl-[acyl-carrier protein] <=> trans-2,3-Dehydroacyl-[acyl-carrier protein] + H2O (R10208, EC 4.2.1.59). Catalysed by 3-hydroxyacyl-[acyl-carrier protein] dehydratase / trans-2-decenoyl-[acyl-carrier protein] isomerase: fabA; 3-hydroxyacyl-[acyl-carrier-protein] dehydratase: fabZ.
- UDP-N-acetylmuramoyl-L-alanyl-gamma-D-glutamyl-L-lysine <=> UDPMurNAc(oyl-L-Ala-D-gamma-Glu-L-Lys-D-Ala-D-Ala). ATP + UDP-N-acetylmuramoyl-L-alanyl-gamma-D-glutamyl-L-lysine + D-Alanyl-D-alanine <=> ADP + Orthophosphate + UDPMurNAc(oyl-L-Ala-D-gamma-Glu-L-Lys-D-Ala-D-Ala) (R04573, EC 6.3.2.10). Catalysed by UDP-N-acetylmuramoyl-tripeptide--D-alanyl-D-alanine ligase: murF.
- UDPMurNAc(oyl-L-Ala-D-gamma-Glu-L-Lys-D-Ala-D-Ala) <=> MurAc(oyl-L-Ala-D-gamma-Glu-L-Lys-D-Ala-D-Ala)-diphospho-undecaprenol. UDPMurNAc(oyl-L-Ala-D-gamma-Glu-L-Lys-D-Ala-D-Ala) + di-trans,poly-cis-Undecaprenyl phosphate <=> UMP + MurAc(oyl-L-Ala-D-gamma-Glu-L-Lys-D-Ala-D-Ala)-diphospho-undecaprenol (R05629, EC 2.7.8.13). Catalysed by phospho-N-acetylmuramoyl-pentapeptide-transferase: FNA67_14940.
- MurAc(oyl-L-Ala-D-gamma-Glu-L-Lys-D-Ala-D-Ala)-diphospho-undecaprenol <=> Undecaprenyl-diphospho-N-acetylmuramoyl-(N-acetylglucosamine)-L-alanyl-gamma-D-glutamyl-L-lysyl-D-alanyl-D-alanine. MurAc(oyl-L-Ala-D-gamma-Glu-L-Lys-D-Ala-D-Ala)-diphospho-undecaprenol + UDP-N-acetyl-alpha-D-glucosamine <=> Undecaprenyl-diphospho-N-acetylmuramoyl-(N-acetylglucosamine)-L-alanyl-gamma-D-glutamyl-L-lysyl-D-alanyl-D-alanine + UDP (R05662, EC 2.4.1.227). Catalysed by UDP-N-acetylglucosamine--N-acetylmuramyl-(pentapeptide) pyrophosphoryl-undecaprenol N-acetylglucosamine transferase: murG.
- XTP <=> Xanthosine 5'-phosphate. XTP + H2O <=> Xanthosine 5'-phosphate + Diphosphate (R02720, EC 3.6.1.66). Catalysed by XTP/dITP diphosphohydrolase: FNA67_21250.
- Pantetheine <=> Pantetheine 4'-phosphate. ATP + Pantetheine <=> ADP + Pantetheine 4'-phosphate (R02971, EC 2.7.1.33). Catalysed by type I pantothenate kinase: FNA67_21130.
- UDP-N-acetylmuramoyl-L-alanine <=> UDP-N-acetylmuramate. ATP + UDP-N-acetylmuramate + L-Alanine <=> ADP + Orthophosphate + UDP-N-acetylmuramoyl-L-alanine (R03193, EC 6.3.2.8). Catalysed by UDP-N-acetylmuramate--alanine ligase: FNA67_14925.
- 4-Trimethylammoniobutanal <=> 4-Trimethylammoniobutanoate. 4-Trimethylammoniobutanal + NAD+ + H2O <=> 4-Trimethylammoniobutanoate + NADH + H+ (R03283, EC 1.2.1.3). Catalysed by aldehyde dehydrogenase (NAD+): FNA67_00555, FNA67_03635.
- 3-Hydroxyphenylacetate <=> 3,4-Dihydroxyphenylacetate. 3-Hydroxyphenylacetate + Oxygen + NADH + H+ <=> 3,4-Dihydroxyphenylacetate + NAD+ + H2O (R03299, EC 1.14.14.9). Catalysed by 4-hydroxyphenylacetate 3-monooxygenase: FNA67_07520.
- 2-Carboxy-2,5-dihydro-5-oxofuran-2-acetate <=> 3-Carboxy-cis,cis-muconate (R03307, EC 5.5.1.2). Catalysed by 3-carboxy-cis,cis-muconate cycloisomerase: FNA67_10645.
- 3-Carboxy-cis,cis-muconate <=> 3,4-Dihydroxybenzoate. 3,4-Dihydroxybenzoate + Oxygen <=> 3-Carboxy-cis,cis-muconate (R01631, EC 1.13.11.3). Catalysed by protocatechuate 3,4-dioxygenase, alpha subunit: pcaG (FNA67_10665); protocatechuate 3,4-dioxygenase, beta subunit: pcaH (FNA67_10670).
- 2-Carboxy-2,5-dihydro-5-oxofuran-2-acetate <=> 2-Oxo-2,3-dihydrofuran-5-acetate. 2-Carboxy-2,5-dihydro-5-oxofuran-2-acetate <=> 2-Oxo-2,3-dihydrofuran-5-acetate + CO2 (R03470, EC 4.1.1.44). Catalysed by 4-carboxymuconolactone decarboxylase: pcaC (FNA67_10675).
- 2',3'-Cyclic AMP <=> 3'-AMP. 2',3'-Cyclic AMP + H2O <=> 3'-AMP (R03537, EC 3.1.4.16). Catalysed by 2',3'-cyclic-nucleotide 2'-phosphodiesterase / 3'-nucleotidase: FNA67_15645; 2',3'-cyclic-nucleotide 2'-phosphodiesterase: FNA67_17995.
- 3'-AMP <=> Adenosine. 3'-AMP + H2O <=> Adenosine + Orthophosphate (R01562, EC 3.1.3.6). Catalysed by 2',3'-cyclic-nucleotide 2'-phosphodiesterase / 3'-nucleotidase: FNA67_15645; 5'/3'-nucleotidase: surE.
- 2',3'-Cyclic UMP <=> 3'-UMP. 2',3'-Cyclic UMP + H2O <=> 3'-UMP (R03538, EC 3.1.4.16). Catalysed by 2',3'-cyclic-nucleotide 2'-phosphodiesterase / 3'-nucleotidase: FNA67_15645; 2',3'-cyclic-nucleotide 2'-phosphodiesterase: FNA67_17995.
- 3'-UMP <=> Uridine. 3'-UMP + H2O <=> Uridine + Orthophosphate (R01877, EC 3.1.3.6). Catalysed by 2',3'-cyclic-nucleotide 2'-phosphodiesterase / 3'-nucleotidase: FNA67_15645; 5'/3'-nucleotidase: surE.
- Carbamate <=> Carbamoyl phosphate. ATP + Carbamate <=> ADP + Carbamoyl phosphate (R01395, EC 6.3.5.5). Catalysed by carbamoyl-phosphate synthase large subunit: carB; carbamoyl-phosphate synthase small subunit: carA.
- L-Selenocysteine <=> L-Alanine + Hydrogen selenide. L-Selenocysteine + Reduced acceptor <=> Hydrogen selenide + L-Alanine + Acceptor (R03599, EC 4.4.1.16). Catalysed by cysteine desulfurase / selenocysteine lyase: FNA67_11865.
- 2-Dehydro-3-deoxy-L-fuconate <=> L-Fuconate. L-Fuconate <=> 2-Dehydro-3-deoxy-L-fuconate + H2O (R03688, EC 4.2.1.68). Catalysed by L-fuconate dehydratase: FNA67_19535.
- Phylloquinone <=> Phylloquinol. Phylloquinone + NADH + H+ <=> Phylloquinol + NAD+ (R03816, EC 1.6.5.2). Catalysed by NAD(P)H dehydrogenase (quinone): FNA67_14525; NAD(P)H dehydrogenase (quinone): FNA67_11325.
- Glutaminyl-tRNA <=> L-Glutamyl-tRNA(Gln). Glutaminyl-tRNA + L-Glutamate + Orthophosphate + ADP <=> L-Glutamyl-tRNA(Gln) + L-Glutamine + ATP + H2O (R03905, EC 6.3.5.7). Catalysed by aspartyl-tRNA(Asn)/glutamyl-tRNA(Gln) amidotransferase subunit A: gatA (FNA67_12885); aspartyl-tRNA(Asn)/glutamyl-tRNA(Gln) amidotransferase subunit B: gatB (FNA67_12850); aspartyl-tRNA(Asn)/glutamyl-tRNA(Gln) amidotransferase subunit C: gatC (FNA67_12900).
- 2',3'-Cyclic CMP <=> 3'-CMP. 2',3'-Cyclic CMP + H2O <=> 3'-CMP (R03929, EC 3.1.4.16). Catalysed by 2',3'-cyclic-nucleotide 2'-phosphodiesterase / 3'-nucleotidase: FNA67_15645; 2',3'-cyclic-nucleotide 2'-phosphodiesterase: FNA67_17995.
- 3'-CMP <=> Cytidine. 3'-CMP + H2O <=> Cytidine + Orthophosphate (R02370, EC 3.1.3.6). Catalysed by 2',3'-cyclic-nucleotide 2'-phosphodiesterase / 3'-nucleotidase: FNA67_15645; 5'/3'-nucleotidase: surE.
- Chloranil <=> Tetrachlorohydroquinone. Tetrachlorohydroquinone + NAD+ <=> Chloranil + NADH + H+ (R11585, EC 1.1.1.404). Catalysed by tetrachlorobenzoquinone reductase: FNA67_00260.
- 2-Hydroxyglutarate <=> 2-Hydroxyglutaryl-CoA. Acetyl-CoA + 2-Hydroxyglutarate <=> Acetate + 2-Hydroxyglutaryl-CoA (R04000, EC 2.8.3.12). Catalysed by glutaconate CoA-transferase, subunit A: FNA67_10660; glutaconate CoA-transferase, subunit B: FNA67_10655.
- 3-Hydroxyisovaleryl-CoA <=> 3-Methylcrotonyl-CoA. 3-Hydroxyisovaleryl-CoA <=> 3-Methylcrotonyl-CoA + H2O (R04137, EC 4.2.1.17). Catalysed by 3-hydroxyacyl-CoA dehydrogenase / enoyl-CoA hydratase / 3-hydroxybutyryl-CoA epimerase: FNA67_18255.
- Globoside <=> alpha-D-Galactosyl-(1->4)-beta-D-galactosyl-(1->4)-beta-D-glucosyl-(1<->1)-ceramide. alpha-D-Galactosyl-(1->4)-beta-D-galactosyl-(1->4)-beta-D-glucosyl-(1<->1)-ceramide + N-Acetyl-D-galactosamine <=> Globoside + H2O (R04184, EC 3.2.1.52). Catalysed by hexosaminidase: FNA67_07215, FNA67_21365.
- alpha-D-Galactosyl-(1->4)-beta-D-galactosyl-(1->4)-beta-D-glucosyl-(1<->1)-ceramide <=> Lactosylceramide. alpha-D-Galactosyl-(1->4)-beta-D-galactosyl-(1->4)-beta-D-glucosyl-(1<->1)-ceramide + H2O <=> D-Galactose + Lactosylceramide (R03618, EC 3.2.1.22). Catalysed by alpha-galactosidase: FNA67_04095, FNA67_04440.
- (2S,3S)-3-Hydroxy-2-methylbutanoyl-CoA <=> 2-Methylacetoacetyl-CoA. (2S,3S)-3-Hydroxy-2-methylbutanoyl-CoA + NAD+ <=> 2-Methylacetoacetyl-CoA + NADH + H+ (R04203, EC 1.1.1.35). Catalysed by 3-hydroxyacyl-CoA dehydrogenase / enoyl-CoA hydratase / 3-hydroxybutyryl-CoA epimerase: FNA67_18255.
- (2S,3S)-3-Hydroxy-2-methylbutanoyl-CoA <=> 2-Methylbut-2-enoyl-CoA. (2S,3S)-3-Hydroxy-2-methylbutanoyl-CoA <=> 2-Methylbut-2-enoyl-CoA + H2O (R04204, EC 4.2.1.17). Catalysed by 3-hydroxyacyl-CoA dehydrogenase / enoyl-CoA hydratase / 3-hydroxybutyryl-CoA epimerase: FNA67_18255.
- (1E)-4-Oxobut-1-ene-1,2,4-tricarboxylate <=> (1E,3E)-4-Hydroxybuta-1,3-diene-1,2,4-tricarboxylate (R07839, EC 5.3.2.8). Catalysed by 4-oxalomesaconate tautomerase: FNA67_00325.
- trans-3-Hydroxy-L-proline <=> 1-Pyrroline-2-carboxylate. trans-3-Hydroxy-L-proline <=> 1-Pyrroline-2-carboxylate + H2O (R04374, EC 4.2.1.77). Catalysed by trans-L-3-hydroxyproline dehydratase: FNA67_18755.
- 4-Carboxy-4-hydroxy-2-oxoadipate <=> (1E)-4-Oxobut-1-ene-1,2,4-tricarboxylate. 4-Carboxy-4-hydroxy-2-oxoadipate <=> (1E)-4-Oxobut-1-ene-1,2,4-tricarboxylate + H2O (R04478, EC 4.2.1.83). Catalysed by 4-oxalomesaconate hydratase: FNA67_00310.
- N-Acetyl-D-galactosaminyl-(N-acetylneuraminyl)-D-galactosyl-D-glucosylceramide <=> GM3. N-Acetyl-D-galactosaminyl-(N-acetylneuraminyl)-D-galactosyl-D-glucosylceramide + H2O <=> GM3 + N-Acetyl-D-galactosamine (R04586, EC 3.2.1.52). Catalysed by hexosaminidase: FNA67_07215, FNA67_21365.
- 3-(3-Hydroxyphenyl)propanoic acid <=> 3-(2,3-Dihydroxyphenyl)propanoate. 3-(3-Hydroxyphenyl)propanoic acid + Oxygen + NADH + H+ <=> 3-(2,3-Dihydroxyphenyl)propanoate + H2O + NAD+ (R06786, EC 1.14.13.127). Catalysed by 3-(3-hydroxy-phenyl)propionate hydroxylase: FNA67_17070.
- 5-Hydroxyindoleacetaldehyde <=> 5-Hydroxyindoleacetate. 5-Hydroxyindoleacetaldehyde + NAD+ + H2O <=> 5-Hydroxyindoleacetate + H+ + NADH (R04903, EC 1.2.1.3). Catalysed by aldehyde dehydrogenase (NAD+): FNA67_00555, FNA67_03635.
- 5-Hydroxykynurenamine <=> 5-Hydroxykynurenine. 5-Hydroxykynurenamine + CO2 <=> 5-Hydroxykynurenine (R04909, EC 4.1.1.28). Catalysed by aromatic-L-amino-acid/L-tryptophan decarboxylase: FNA67_07475.
- L-Selenocystathionine <=> Selenohomocysteine. L-Selenocystathionine + H2O <=> Selenohomocysteine + Ammonia + Pyruvate (R04941, EC 4.4.1.13). Catalysed by cysteine-S-conjugate beta-lyase: metC.
- Selenohomocysteine <=> L-Selenomethionine. Selenohomocysteine + 5-Methyltetrahydropteroyltri-L-glutamate <=> L-Selenomethionine + Tetrahydropteroyltri-L-glutamate (R09365, EC 2.1.1.13). Catalysed by 5-methyltetrahydrofolate--homocysteine methyltransferase: metH.
- L-Selenomethionine <=> Selenomethionyl-tRNA(Met). ATP + L-Selenomethionine + tRNA(Met) <=> AMP + Diphosphate + Selenomethionyl-tRNA(Met) (R04773, EC 6.1.1.10). Catalysed by methionyl-tRNA synthetase: FNA67_10745.
- GA2 <=> Lactosylceramide. GA2 + H2O <=> Lactosylceramide + N-Acetyl-D-galactosamine (R03492, EC 3.2.1.52). Catalysed by hexosaminidase: FNA67_07215, FNA67_21365.
- 2',3'-Cyclic GMP <=> Guanosine 3'-phosphate. 2',3'-Cyclic GMP + H2O <=> Guanosine 3'-phosphate (R05135, EC 3.1.4.16). Catalysed by 2',3'-cyclic-nucleotide 2'-phosphodiesterase / 3'-nucleotidase: FNA67_15645; 2',3'-cyclic-nucleotide 2'-phosphodiesterase: FNA67_17995.
- Guanosine 3'-phosphate <=> Guanosine. Guanosine 3'-phosphate + H2O <=> Guanosine + Orthophosphate (R02148, EC 3.1.3.6). Catalysed by 2',3'-cyclic-nucleotide 2'-phosphodiesterase / 3'-nucleotidase: FNA67_15645; 5'/3'-nucleotidase: surE.
- Ethanol <=> Acetaldehyde. Ethanol + 2 Ferricytochrome c <=> 2 Ferrocytochrome c + Acetaldehyde + 2 H+ (R05198, EC 1.1.2.8). Catalysed by alcohol dehydrogenase (cytochrome c): FNA67_03505, FNA67_08265, FNA67_12370, FNA67_16870.
- trans-3-Chloroacrylic acid <=> trans-3-Chloroallyl aldehyde. trans-3-Chloroallyl aldehyde + H2O <=> trans-3-Chloroacrylic acid + 2 H+ (R05237, EC 1.2.1.3). Catalysed by aldehyde dehydrogenase (NAD+): FNA67_00555, FNA67_03635.
- cis-3-Chloroacrylic acid <=> cis-3-Chloroallyl aldehyde. cis-3-Chloroallyl aldehyde + H2O <=> cis-3-Chloroacrylic acid + 2 H+ (R05238, EC 1.2.1.3). Catalysed by aldehyde dehydrogenase (NAD+): FNA67_00555, FNA67_03635.
- Chloroacetic acid <=> Chloroacetaldehyde. Chloroacetaldehyde + NAD+ + H2O <=> Chloroacetic acid + NADH + H+ (R05286, EC 1.2.1.3). Catalysed by aldehyde dehydrogenase (NAD+): FNA67_00555, FNA67_03635.
- Chloroacetaldehyde <=> 2-Chloroethanol. 2-Chloroethanol + 2 Ferricytochrome c <=> Chloroacetaldehyde + 2 Ferrocytochrome c + 2 H+ (R05285, EC 1.1.2.8). Catalysed by alcohol dehydrogenase (cytochrome c): FNA67_03505, FNA67_08265, FNA67_12370, FNA67_16870.
- Chloroacetic acid <=> Glycolate. Chloroacetic acid + H2O <=> Glycolate + Hydrochloric acid (R05287, EC 3.8.1.2). Catalysed by 2-haloacid dehalogenase: FNA67_00535.
- 2-Chloromaleylacetate <=> 2-Maleylacetate. 2-Chloromaleylacetate + NADH <=> 2-Maleylacetate + NAD+ + Cl- (R05355, EC 1.3.1.32). Catalysed by maleylacetate reductase: FNA67_18690.
- cis-2-Chloro-4-carboxymethylenebut-2-en-1,4-olide <=> 2-Chloromaleylacetate. cis-2-Chloro-4-carboxymethylenebut-2-en-1,4-olide + H2O <=> 2-Chloromaleylacetate (R05511, EC 3.1.1.45). Catalysed by carboxymethylenebutenolidase: FNA67_09985.
- 4-Chlorocatechol <=> 5-Chloro-2-hydroxymuconic semialdehyde. 4-Chlorocatechol + Oxygen <=> 5-Chloro-2-hydroxymuconic semialdehyde (R05406, EC 1.13.11.2). Catalysed by catechol 2,3-dioxygenase: FNA67_03670.
- Cobalt-precorrin 3 <=> Cobalt-precorrin 4. Cobalt-precorrin 3 + S-Adenosyl-L-methionine <=> Cobalt-precorrin 4 + S-Adenosyl-L-homocysteine (R05809, EC 2.1.1.131). Catalysed by cobalt-precorrin 5A hydrolase / cobalt-factor III methyltransferase / precorrin-3B C17-methyltransferase: cobJ.
- L-Allothreonine <=> Glycine. L-Allothreonine <=> Glycine + Acetaldehyde (R06171, EC 4.1.2.48). Catalysed by threonine aldolase: ltaE.
- 4-Fluoromuconolactone <=> 2-Maleylacetate. 4-Fluoromuconolactone + H2O <=> 2-Maleylacetate + Hydrofluoric acid (R08121, EC 3.1.1.45). Catalysed by carboxymethylenebutenolidase: FNA67_09985.
- 1D-chiro-Inositol <=> 1-Keto-D-chiro-inositol. 1D-chiro-Inositol + NAD+ <=> 1-Keto-D-chiro-inositol + NADH + H+ (R09951, EC 1.1.1.369). Catalysed by myo-inositol 2-dehydrogenase / D-chiro-inositol 1-dehydrogenase: iolG.
- Linamarin <=> Acetone cyanohydrin. Linamarin + H2O <=> Acetone cyanohydrin + beta-D-Glucose (R10040, EC 3.2.1.21). Catalysed by beta-glucosidase: FNA67_19330; beta-glucosidase: FNA67_04560.
- Furfural <=> 2-Furoate. Furfural + H2O + Oxygen <=> 2-Furoate + Hydrogen peroxide (R10212). Catalysed by 5-(hydroxymethyl)furfural/furfural oxidase: FNA67_02335.
- 2-Dehydro-3-deoxy-L-fuconate <=> 2,4-Diketo-3-deoxy-L-fuconate. 2-Dehydro-3-deoxy-L-fuconate + NAD+ <=> 2,4-Diketo-3-deoxy-L-fuconate + NADH + H+ (R10690, EC 1.1.1.434). Catalysed by 2-dehydro-3-deoxy-L-fuconate 4-dehydrogenase: FNA67_19540.
- (S)-2-Aminobutanoate <=> 2-Oxobutanoate. (S)-2-Aminobutanoate + 2-Oxoglutarate <=> 2-Oxobutanoate + L-Glutamate (R10991, EC 2.6.1.42). Catalysed by branched-chain amino acid aminotransferase: FNA67_15955.
- (S)-2-Aminobutanoate <=> gamma-L-Glutamyl-L-2-aminobutyrate. ATP + L-Glutamate + (S)-2-Aminobutanoate <=> ADP + Orthophosphate + gamma-L-Glutamyl-L-2-aminobutyrate (R10993, EC 6.3.2.2). Catalysed by glutamate---cysteine ligase: FNA67_05185.
- gamma-L-Glutamyl-L-2-aminobutyrate <=> Ophthalmate. ATP + gamma-L-Glutamyl-L-2-aminobutyrate + Glycine <=> ADP + Orthophosphate + Ophthalmate (R10994, EC 6.3.2.3). Catalysed by glutathione synthase: gshB.
- Acyl-[acyl-carrier protein] <=> Acyl phosphate. Acyl-[acyl-carrier protein] + Orthophosphate <=> Acyl phosphate + Acyl-carrier protein (R12240, EC 2.3.1.274). Catalysed by phosphate acyltransferase: plsX (FNA67_09390).
- UDP-N-acetylmuramoyl-L-alanine <=> UDP-N-acetyl-alpha-D-muramoyl-L-alanyl-L-glutamate. ATP + UDP-N-acetylmuramoyl-L-alanine + L-Glutamate <=> ADP + Orthophosphate + UDP-N-acetyl-alpha-D-muramoyl-L-alanyl-L-glutamate (R12272, EC 6.3.2.53). Catalysed by UDP-N-acetylmuramoyl-L-alanine---L-glutamate ligase: murD (FNA67_16185).
- UDP-N-acetyl-alpha-D-muramoyl-L-alanyl-L-glutamate <=> UDP-N-acetylmuramoyl-L-alanyl-D-glutamate. ATP + UDP-N-acetyl-alpha-D-muramoyl-L-alanyl-L-glutamate + H2O <=> AMP + Diphosphate + UDP-N-acetylmuramoyl-L-alanyl-D-glutamate (R12271, EC 5.1.1.23). Catalysed by UDP-N-acetyl-alpha-D-muramoyl-L-alanyl-L-glutamate epimerase: FNA67_16180.
- Daidzin <=> Daidzein. Daidzin + H2O <=> Daidzein + beta-D-Glucose (R13051, EC 3.2.1.21). Catalysed by beta-glucosidase: FNA67_19330; beta-glucosidase: FNA67_04560.
- Acyl-[acyl-carrier protein] + Malonyl-[acyl-carrier protein] <=> 3-Oxoacyl-[acyl-carrier protein] + CO2 + Acyl-carrier protein (R02768, EC 2.3.1.179, 2.3.1.41). Catalysed by 3-oxoacyl-[acyl-carrier-protein] synthase I: fabB; 3-oxoacyl-[acyl-carrier-protein] synthase II: fabF.

## Other genes on the map
- petA (FNA67_16105): ubiquinol-cytochrome c reductase iron-sulfur subunit [K00411; EC 7.1.1.8]
- FNA67_16100: cytochrome b [K00412]
- FNA67_16095: cytochrome c1 [K00413]
- cydX (FNA67_09115): cytochrome bd-I oxidase subunit CydX [K00424; EC 7.1.1.7]
- FNA67_05315: F0F1 ATP synthase subunit A [K02108]
- FNA67_12245: F0F1 ATP synthase subunit A [K02108]
- FNA67_05300: ATP F0F1 synthase subunit B [K02109]
- FNA67_05305: F0F1 ATP synthase subunit B [K02109]
- FNA67_12255: ATPase [K02109]
- FNA67_14610: hypothetical protein [K02109]
- FNA67_05310: F0F1 ATP synthase subunit C [K02110]
- FNA67_12250: F0F1 ATP synthase subunit C [K02110]
- FNA67_12260: F0F1 ATP synthase subunit alpha [K02111; EC 7.1.2.2, 7.2.2.1]
- FNA67_20420: F0F1 ATP synthase subunit alpha [K02111; EC 7.1.2.2, 7.2.2.1]
- FNA67_12225: F0F1 ATP synthase subunit beta [K02112; EC 7.1.2.2, 7.2.2.1]
- atpD (FNA67_20410): F0F1 ATP synthase subunit beta [K02112; EC 7.1.2.2, 7.2.2.1]
- FNA67_20425: F0F1 ATP synthase subunit delta [K02113]
- FNA67_12230: F0F1 ATP synthase subunit epsilon [K02114]
- FNA67_20405: F0F1 ATP synthase subunit epsilon [K02114]
- FNA67_12265: hypothetical protein [K02115]
- FNA67_20415: F0F1 ATP synthase subunit gamma [K02115]
- FNA67_05215: cytochrome c oxidase assembly protein [K02258]
- ctaD (FNA67_05205): cytochrome c oxidase subunit I [K02274; EC 7.1.1.9]
- coxB (FNA67_05200): cytochrome c oxidase subunit II [K02275; EC 7.1.1.9]
- FNA67_05220: cytochrome c oxidase subunit 3 [K02276; EC 7.1.1.9]
- FNA67_18525: ribose ABC transporter [K02431; EC 5.1.3.29]
- FNA67_07610: glucosamine-6-phosphate deaminase [K02564; EC 3.5.99.6]
- FNA67_00905: O-antigen ligase family protein [K02847; EC 2.4.99.26]
- FNA67_08115: penicillin-binding protein 2 [K03587; EC 3.4.16.4]
- FNA67_14955: penicillin-binding protein 2 [K03587; EC 3.4.16.4]
- mtgA (FNA67_20285): monofunctional biosynthetic peptidoglycan transglycosylase [K03814; EC 2.4.99.28]
- FNA67_06785: NAD(P)/FAD-dependent oxidoreductase [K03885; EC 1.6.5.9]
- FNA67_00030: PBP1A family penicillin-binding protein [K05366; EC 2.4.99.28, 3.4.16.4]
- FNA67_11930: penicillin-binding protein 1A [K05366; EC 2.4.99.28, 3.4.16.4]
- FNA67_14800: PBP1A family penicillin-binding protein [K05366; EC 2.4.99.28, 3.4.16.4]
- pbpC (FNA67_05775): penicillin-binding protein 1C [K05367; EC 2.4.99.28]
- FNA67_10760: D-alanyl-D-alanine carboxypeptidase [K07258; EC 3.4.16.4]
- FNA67_01610: cytochrome c family protein [K08738]
- FNA67_16880: cytochrome c family protein [K08738]
- FNA67_16975: AGE family epimerase/isomerase [K18479; EC 5.3.1.31]

## Modules complete in this genome
- Valine/isoleucine biosynthesis, pyruvate => valine / 2-oxobutanoate => isoleucine (M00019)
- Serine biosynthesis, glycerate-3P => serine (M00020)
- Cysteine biosynthesis, serine => cysteine (M00021)
- Shikimate pathway, phosphoenolpyruvate + erythrose-4P => chorismate (M00022)
- Tryptophan biosynthesis, chorismate => tryptophan (M00023)
- Tetrahydrofolate biosynthesis, GTP => THF (M00126)
- Ornithine biosynthesis, glutamate => ornithine (M00028)
- Pyrimidine degradation, uracil => beta-alanine, thymine => 3-aminoisobutanoate (M00046)
- De novo purine biosynthesis, PRPP + glutamine => IMP (M00048)
- Polyamine biosynthesis, arginine => ornithine => putrescine (M00134)
- Ectoine biosynthesis, aspartate => ectoine (M00033)
- beta-Oxidation, acyl-CoA synthesis (M00086)
- Glucuronate degradation, glucuronate => pyruvate + glyceraldehyde-3P (M00061)
- Cytochrome bd ubiquinol oxidase (M00153)
- NADH:quinone oxidoreductase, prokaryotes (M00144)
- Succinate dehydrogenase, prokaryotes (M00149)
- Citrate cycle, first carbon oxidation, oxaloacetate => 2-oxoglutarate (M00010)
- Citrate cycle, second carbon oxidation, 2-oxoglutarate => oxaloacetate (M00011)
- Glycolysis, core module involving three-carbon compounds (M00002)
- Gluconeogenesis, oxaloacetate => fructose-6P (M00003)
- Pentose phosphate pathway (Pentose phosphate cycle) (M00004)
- PRPP biosynthesis, ribose-5P => PRPP (M00005)
- Pentose phosphate pathway, oxidative phase, glucose-6P => ribulose-5P (M00006)
- Glycolysis (Embden-Meyerhof pathway), glucose => pyruvate (M00001)
- Glutathione biosynthesis, glutamate => glutathione (M00118)
- Pentose phosphate pathway, non-oxidative phase, fructose-6P => ribose-5P (M00007)
- Entner-Doudoroff pathway, glucose-6P => glyceraldehyde-3P + pyruvate (M00008)
- Citrate cycle (TCA cycle, Krebs cycle) (M00009)
- Proline biosynthesis, glutamate => proline (M00015)
- Lysine biosynthesis, succinyl-DAP pathway, aspartate => lysine (M00016)
- Propanoyl-CoA metabolism, propanoyl-CoA => succinyl-CoA (M00741)
- Cytochrome bc1 complex respiratory unit (M00151)
- Cytochrome c oxidase, prokaryotes (M00155)
- UDP-Glc biosynthesis, Glc => UDP-Glc (M00549)
- Galactonate degradation, De Ley-Doudoroff pathway, galactonate => glycerate-3P (M00552)
- Glycine cleavage system (M00621)
- Isoleucine biosynthesis, threonine => 2-oxobutanoate => isoleucine (M00570)
- F-type ATPase, prokaryotes and chloroplasts (M00157)
- Leucine biosynthesis, 2-oxoisovalerate => 2-oxoisocaproate (M00432)
- Fatty acid biosynthesis, elongation (M00083)
- Pyruvate oxidation, pyruvate => acetyl-CoA (M00307)
- Reductive pentose phosphate cycle (Calvin cycle) (M00165)
- CAM (Crassulacean acid metabolism), light (M00169)
- Arginine biosynthesis, ornithine => arginine (M00844)
- dTDP-L-Rha biosynthesis, Glc-1P => dTDP-L-Rha (M00793)
- Glycogen biosynthesis, glucose-1P => glycogen/starch (M00854)
- Lipoic acid biosynthesis, plants and bacteria, octanoyl-ACP => dihydrolipoyl-E2/H (M00881)
- Molybdenum cofactor biosynthesis, GTP => molybdenum cofactor (M00880)
- Proline degradation, proline => glutamate (M00970)
- Guanine ribonucleotide degradation, GMP => Urate (M00959)
- UDP-GlcNAc biosynthesis, prokaryotes, Fru-6P => UDP-GlcNAc (M00909)
- Adenine ribonucleotide degradation, AMP => Urate (M00958)
- UDP-MurNAc biosynthesis, Fru-6P => UDP-MurNAc (M00995)
- UDP-GlcA/GalA biosynthesis, UDP-Glc => UDP-GlcA => UDP-GalA (M00999)
- Sulfide oxidation, sulfide => sulfur (M00985)

## Related pathways
- Glycolysis / Gluconeogenesis; Citrate cycle (TCA cycle); Pentose phosphate pathway; Pentose and glucuronate interconversions; Fructose and mannose metabolism; Galactose metabolism; Ascorbate and aldarate metabolism; Fatty acid biosynthesis; Fatty acid degradation; Ubiquinone and other terpenoid-quinone biosynthesis; Oxidative phosphorylation; Arginine biosynthesis; Purine metabolism; Pyrimidine metabolism; Alanine, aspartate and glutamate metabolism; Glycine, serine and threonine metabolism; Monobactam biosynthesis; Cysteine and methionine metabolism; Valine, leucine and isoleucine degradation; Valine, leucine and isoleucine biosynthesis; Lysine biosynthesis; Lysine degradation; Penicillin and cephalosporin biosynthesis; Arginine and proline metabolism; Carbapenem biosynthesis; Histidine metabolism; Tyrosine metabolism; Phenylalanine metabolism; Chlorocyclohexane and chlorobenzene degradation; Benzoate degradation; Fluorobenzoate degradation; Furfural degradation; Tryptophan metabolism; Phenylalanine, tyrosine and tryptophan biosynthesis; Novobiocin biosynthesis; Phenazine biosynthesis; beta-Alanine metabolism; Taurine and hypotaurine metabolism; Phosphonate and phosphinate metabolism; Selenocompound metabolism; Cyanoamino acid metabolism; D-Amino acid metabolism; Glutathione metabolism; Starch and sucrose metabolism; Other glycan degradation; Amino sugar and nucleotide sugar metabolism; Streptomycin biosynthesis; Polyketide sugar unit biosynthesis; Acarbose and validamycin biosynthesis; Lipopolysaccharide biosynthesis; O-Antigen nucleotide sugar biosynthesis; Exopolysaccharide biosynthesis; Peptidoglycan biosynthesis; Teichoic acid biosynthesis; Glycerolipid metabolism; Inositol phosphate metabolism; Glycerophospholipid metabolism; Sphingolipid metabolism; Pyruvate metabolism; Dioxin degradation; Xylene degradation; Toluene degradation; Chloroalkane and chloroalkene degradation; Aminobenzoate degradation; Glyoxylate and dicarboxylate metabolism; Propanoate metabolism; Styrene degradation; Butanoate metabolism; C5-Branched dibasic acid metabolism; One carbon pool by folate; Methane metabolism; Carbon fixation by Calvin cycle; Other carbon fixation pathways; Thiamine metabolism; Riboflavin metabolism; Vitamin B6 metabolism; Nicotinate and nicotinamide metabolism; Pantothenate and CoA biosynthesis; Biotin metabolism; Lipoic acid metabolism; Folate biosynthesis; Porphyrin metabolism; Terpenoid backbone biosynthesis; Limonene degradation; Carotenoid biosynthesis; Pinene, camphor and geraniol degradation; Nitrogen metabolism; Sulfur metabolism; Caprolactam degradation; Degradation of flavonoids; Biosynthesis of various plant secondary metabolites; Biosynthesis of vancomycin group antibiotics; Biosynthesis of enediyne antibiotics
